(S)-lactate fermentation to propanoate, acetate and hydrogen in Phycisphaera mikurensis
Subsystem of Phycisphaera-mikurensis (paromita98/RECONSTRUCTION-OF-GENOME-SCALE-METABOLIC-MODEL), a genome-scale metabolic model of Phycisphaera mikurensis. It holds 9 reactions and 6 genes.

- NAD + L-Malate ⇌ H+ + NADH + Oxaloacetate in the cytosol. (S)-malate:NAD+ oxidoreductase (EC 1.1.1.37), encoded by NC_017080_1_2152902_2153867.
- L-Malate ⇌ H2O + Fumarate in the cytosol. (S)-malate hydro-lyase (fumarate-forming) (EC 4.2.1.2), encoded by NC_017080_1_1795643_1797055.
- Fumarate + Menaquinol 8 → Succinate + Menaquinone 8 in the cytosol. fumarate reductase (EC 1.3.5.1), encoded by NC_017080_1_1790169_1789537 or NC_017080_1_2702126_2700492.
- Succinate + Ubiquinone-8 → Fumarate + Ubiquinol-8 in the cytosol. fumarate reductase complex (i.e. FRD, involved in anaerobic respiration, repressed in aerobic respiration) (EC 1.3.5.1), encoded by NC_017080_1_1790169_1789537 or NC_017080_1_2702126_2700492.
- Fumarate + 2-Demethylmenaquinol 8 → Succinate + 2-Demethylmenaquinone 8 in the cytosol. fumarate reductase (EC 1.3.5.1), encoded by NC_017080_1_1790169_1789537 or NC_017080_1_2702126_2700492.
- Succinate + Ubiquinone-6 → Fumarate + Ubiquinol-6 in the cytosol. Succinic dehydrogenase (EC 1.3.5.1), encoded by NC_017080_1_1790169_1789537 or NC_017080_1_2702126_2700492.
- Fumarate [cytosol] + mql7 [extracellular space] ⇌ Succinate [cytosol] + Menaquinone 7 [extracellular space]. succinate dehydrogenase (menaquinol 7:0 proton) (EC 1.3.5.1), encoded by NC_017080_1_1790169_1789537 or NC_017080_1_2702126_2700492.
- Fumarate [cytosol] + methymenaquinol 7 [extracellular space] → Succinate [cytosol] + methylmenaquinone 7 [extracellular space]. succinate dehydrogenase (methylmenaquinol 7: 0proton) (EC 1.3.5.1), encoded by NC_017080_1_1790169_1789537 or NC_017080_1_2702126_2700492.
- H+ + L-methylmalonyl-CoA → CO2 + Propionyl-CoA in the cytosol. methylmalonyl-CoA carboxy-lyase (EC 4.1.1.9), encoded by NC_017080_1_2698857_2697613 or NC_017080_1_347468_346176.

Genes: NC_017080_1_2152902_2153867, NC_017080_1_1795643_1797055, NC_017080_1_1790169_1789537, NC_017080_1_2702126_2700492, NC_017080_1_2698857_2697613, NC_017080_1_347468_346176